Cardiolipin Biosynthesis CL(16:0/i-20:0/i-22:0/24:0) (SMP0283519)

Organism: Mus musculus
Category: Metabolite Pathway / Metabolic

Description
Cardiolipin (CL) is an important component of the inner mitochondrial membrane where it constitutes about 20% of the total lipid composition. It is essential for the optimal function of numerous enzymes that are involved in mitochondrial energy metabolism (Wikipedia). Cardiolipin biosynthesis occurs mainly in the mitochondria, but there also exists an alternative synthesis route for CDP-diacylglycerol that takes place in the endoplasmic reticulum. This second route may supplement this pathway. All membrane-localized enzymes are coloured dark green in the image. First, dihydroxyacetone phosphate (or glycerone phosphate) from glycolysis is used by the cytosolic enzyme glycerol-3-phosphate dehydrogenase [NAD(+)] to synthesize sn-glycerol 3-phosphate. Second, the mitochondrial outer membrane enzyme glycerol-3-phosphate acyltransferase esterifies an acyl-group to the sn-1 position of sn-glycerol 3-phosphate to form 1-acyl-sn-glycerol 3-phosphate (lysophosphatidic acid or LPA). Third, the enzyme 1-acyl-sn-glycerol-3-phosphate acyltransferase converts LPA into phosphatidic acid (PA or 1,2-diacyl-sn-glycerol 3-phosphate) by esterifying an acyl-group to the sn-2 position of the glycerol backbone. PA is then transferred to the inner mitochondrial membrane to continue cardiolipin synthesis. Fourth, magnesium-dependent phosphatidate cytidylyltransferase catalyzes the conversion of PA into CDP-diacylglycerol. Fifth, CDP-diacylglycerol--glycerol-3-phosphate 3-phosphatidyltransferase synthesizes phosphatidylglycerophosphate (PGP). Sixth, phosphatidylglycerophosphatase and protein-tyrosine phosphatase dephosphorylates PGP to form phosphatidylglycerol (PG). Last, cardiolipin synthase catalyzes the synthesis of cardiolipin by transferring a phosphatidyl group from a second CDP-diacylglycerol to PG. It requires a divalent metal cation cofactor.

References
PMID 3027100, PMID 3755721, PMID 3015943, PMID 1721057, PMID 16682971, PMID 16141072